Biosynthesis of unsaturated fatty acids in Midichloria mitochondrii (strain IricVA)
Subsystem of Path2Models BMID000000141706, a genome-scale metabolic model of Midichloria mitochondrii (strain IricVA). It holds 7 reactions and 6 genes.
The model assigns no subsystems; reactions are grouped by the KEGG pathway of their KEGG reaction, so a group may be only a fragment of its pathway. Arrows are two-way because the pipeline did not curate directions.

reaction | equation | compartment | EC | gene rule | PMID
MNXR1839_i: R07765 | H(+) + NADH(2-) + (2E)-Octadecenoyl-[acp] <=> Octadecanoyl-[acyl-carrier protein] + NAD(+) | intracellular | 1.3.1.93 | midi_00384 | -
MNXR59480_i: Acyl-[acyl-carrier-protein],hydrogen-donor:oxygen oxidoreductase | Oleoyl-[acyl-carrier protein] + 2 H2O + an oxidized electron acceptor <=> Octadecanoyl-[acyl-carrier protein] + AH2 + dioxygen | intracellular | 1.14.19.2 | midi_00402 | -
MNXR14994_i: steroyl-CoA,hydrogen-donor:oxygen oxidoreductase | 2 H(+) + 2 ferrocytochrome b5 + stearoyl-CoA(4-) + dioxygen <=> 2 ferricytochrome b5 + 2 H2O + oleoyl-CoA(4-) | intracellular | 1.14.19.1 | midi_00402 or MetaCyc_GI3H_402_MONOMER | -
MNXR148_i: R07764 | H2O + (2E)-Octadecenoyl-[acp] <=> 3-Hydroxyoctadecanoyl-[acp] | intracellular | 4.2.1.134 | midi_00975 | -
MNXR192_i: R07763 | H(+) + 3-Oxostearoyl-[acp] + NADPH <=> 3-Hydroxyoctadecanoyl-[acp] + NADP(+) | intracellular | 1.1.1.100 | midi_01201 | -
MNXR60504_i: R07759 | H(+) + 3-oxooctadecanoyl-CoA(4-) + NADPH <=> 3-hydroxyoctadecanoyl-CoA(4-) + NADP(+) | intracellular | 1.1.1.-, 1.1.1.211, 1.1.1.330 | midi_01201 | -
MNXR36453_i: R07762 | CO(2) + 3-Oxostearoyl-[acp] + holo-[acyl-carrier protein] <=> carboxyacetyl-[acyl-carrier protein] + palmitoyl-[acyl-carrier protein] | intracellular | 2.3.1.179, 2.3.1.199, 2.3.1.41 | midi_01096 | -